Porphyrin and chlorophyll metabolism in Lactobacillus crispatus
Subsystem of Lactobacillus crispatus strain VMC8 (Tjmoutinho/Lactobacillus), a genome-scale metabolic model of Lactobacillus crispatus. It holds 24 reactions and 1 gene.
The model file names no subsystems; reactions are grouped by the subsystem or pathway that their identifiers have in BiGG, VMH, KEGG or MetaCyc, so a group may be only a fragment of its pathway.

1. L-Glutamate:tRNA(Glu) ligase (AMP-forming) (rxn06937_c), EC 6.1.1.17, 6.1.1.24
   ATP + L-Glutamate + tRNA-Glu → PPi + AMP + H+ + L-Glutamyl-tRNA-Glu  (cytosol)
   Genes: 47770__SBML_DOT!SBML_DOT__peg_._1774

2. sirohydrochlorin cobalt-lyase (rxn04045_c), EC 4.99.1.3
   2 H+ + Cobalt-precorrin 2 → Co2+ + Sirohydrochlorin  (cytosol)

3. S-Adenosyl-L-methionine:uroporphyrin-III C-methyltransferase (rxn02056_c), EC 4.99.1.4
   Sirohydrochlorin + Fe2+ → 2 H+ + Siroheme  (cytosol)

4. protoheme ferro-lyase (protoporphyrin-forming) (rxn00224_c), EC 4.99.1.1
   Heme + 2 H+ → Protoporphyrin + Fe2+  (cytosol)

5. Protoporphyrinogen-IX:oxygen oxidoreductase (rxn02304_c), EC 1.3.3.4
   6 H2O + 2 Protoporphyrin → 3 O2 + 2 ProtoporphyrinogenIX  (cytosol)

6. Coproporphyrinogen:oxygen oxidoreductase(decarboxylating) (rxn02303_c), EC 1.3.3.3
   2 H2O + 2 CO2 + ProtoporphyrinogenIX → O2 + 2 H+ + CoproporphyrinogenIII  (cytosol)

7. Uroporphyrinogen-III carboxy-lyase (rxn02288_c), EC 4.1.1.37
   4 CO2 + CoproporphyrinogenIII → 4 H+ + UroporphyrinogenIII  (cytosol)

8. S-Adenosyl-L-methionine:uroporphyrin-III C-methyltransferase (rxn02287_c), EC 2.1.1.107
   2 S-Adenosyl-L-methionine + UroporphyrinogenIII → 2 S-Adenosyl-homocysteine + H+ + Precorrin 2  (cytosol)

9. cobalt-precorrin-4 methyltransferase (rxn04048_c), EC 2.1.1.133
   S-Adenosyl-homocysteine + H+ + Cobalt-precorrin 5 → S-Adenosyl-L-methionine + Cobalt-precorrin 4  (cytosol)

10. precorrin-3B C17-methyltransferase (rxn04047_c), EC 2.1.1.131
   S-Adenosyl-homocysteine + Cobalt-precorrin 4 → S-Adenosyl-L-methionine + Cobalt-precorrin 3  (cytosol)

11. S-Adenosyl-L-methionine:uroporphyrin-III C-methyltransferase (rxn02774_c), EC 1.3.1.76
   NAD + Precorrin 2 → NADH + 2 H+ + Sirohydrochlorin  (cytosol)

12. Nicotinate-nucleotide:dimethylbenzimidazole phospho-D-ribosyltransferase (rxn02897_c), EC 2.4.2.21
   Nicotinate ribonucleotide + Dimethylbenzimidazole → H+ + Niacin + alpha-Ribazole 5'-phosphate  (cytosol)

13. alpha-ribazole 5-phosphate phosphatase (rxn03150_c), EC 3.1.3.73
   H2O + alpha-Ribazole 5'-phosphate → Phosphate + alpha-Ribazole  (cytosol)

14. Adenosylcobalamin 5'-phosphate synthase (rxn03538_c), EC 2.7.8.26
   alpha-Ribazole + Adenosylcobinamide-GDP → H+ + GMP + Calomide  (cytosol)

15. ATP:cobinamide Cobeta-adenosyltransferase (rxn05029_c), EC 2.5.1.17
   ATP + H+ + Cobinamide → Triphosphate + Adenosyl cobinamide  (cytosol)

16. ATP:cob(I)yrinic acid-a,c-diamide Cobeta-adenosyltransferase (rxn03535_c), EC 2.5.1.17
   Triphosphate + Adenosyl cobyrinate diamide → ATP + H+ + Cob(I)yrinate diamide  (cytosol)

17. adenosylcobyric acid:(R)-1-aminopropan-2-ol ligase (ADP-forming) (rxn05054_c), EC 6.3.1.10
   ADP + Phosphate + H+ + Adenosyl cobinamide → ATP + 1-Aminopropan-2-ol + Adenosylcobyric acid  (cytosol)

18. adenosylcobyric acid synthase (glutamine-hydrolysing) (rxn03540_c), EC 6.3.5.10
   4 ADP + 4 Phosphate + 4 L-Glutamate + 4 H+ + Adenosylcobyric acid → 4 H2O + 4 ATP + 4 L-Glutamine + Adenosyl cobyrinate diamide  (cytosol)

19. rxn04413 (rxn04413_c), EC 2.7.1.156
   GTP + Adenosyl cobinamide → GDP + H+ + Adenosyl cobinamide phosphate  (cytosol)

20. Adenosyl cobinamide phosphate guanyltransferase (rxn03537_c), EC 2.7.7.62
   GTP + Adenosyl cobinamide phosphate → PPi + H+ + Adenosylcobinamide-GDP  (cytosol)

21. Fe(II):oxygen oxidoreductase (rxn00056_c), EC 1.16.3.1
   2 H2O + 4 fe3 → O2 + 4 H+ + 4 Fe2+  (cytosol)

22. cobyrinate:L-glutamine amido-ligase (ADP-forming) (rxn06979_c), EC 6.3.5.11
   2 ADP + 2 Phosphate + 2 L-Glutamate + 2 H+ + Cob(II)yrinate diamide → 2 H2O + 2 ATP + 2 L-Glutamine + Cobyrinate  (cytosol)

23. precorrin-8X methylmutase (rxn04052_c), EC 5.4.1.2, 5.4.99.60
   Cobyrinate → 2 H+ + Cobalt-precorrin 8  (cytosol)

24. precorrin-6A reductase (rxn04050_c), EC 1.3.1.54
   NADP + Cobalt-precorrin 6B → NADPH + H+ + Cobalt-precorrin 6  (cytosol)